A KEGG organism pathway
Organism: Pseudoalteromonas sp. KAN5 (Prokaryotes > Bacteria > other Gammaproteobacteria > Pseudoalteromonas)
Genes are placed on KEGG's reference pathway by orthology. The organism may not use every step.
Only part of this genome's gene assignments is listed here.

[Reactions]
Palmitoyl-CoA => Hexadecanoic acid. Palmitoyl-CoA + H2O <=> CoA + Hexadecanoic acid (R01274, EC 3.1.2.20). Catalysed by acyl-CoA thioesterase II: tesB (KAN5_25890).
Stearoyl-CoA => Oleoyl-CoA. Stearoyl-CoA + 2 Ferrocytochrome b5 + Oxygen + 2 H+ <=> Oleoyl-CoA + 2 Ferricytochrome b5 + 2 H2O (R02222, EC 1.14.19.1). Catalysed by stearoyl-CoA desaturase (Delta-9 desaturase): oel1 (KAN5_26690).
Palmitoyl-CoA => Palmitoleoyl-CoA. Palmitoyl-CoA + 2 Ferrocytochrome b5 + Oxygen + 2 H+ <=> Palmitoleoyl-CoA + 2 Ferricytochrome b5 + 2 H2O (R12173, EC 1.14.19.1). Catalysed by stearoyl-CoA desaturase (Delta-9 desaturase): oel1.

This pathway is Biosynthesis of unsaturated fatty acids - Pseudoalteromonas sp. KAN5.
KEGG pathway pska01040
Class: Metabolism > Lipid metabolism
